One subsystem of SRR9219826.asm1 (Gibbons-Lab/2021_microbiome_course_data), a genome-scale metabolic model of an organism or community that the file does not name: 82 reactions and 2 genes.
The model file names no subsystems; reactions are grouped by the subsystem or pathway that their identifiers have in BiGG, VMH, KEGG or MetaCyc, so a group may be only a fragment of its pathway.

1. 3R  3 Hydroxyacyl CoANADP oxidoreductase, EC 1.1.1.36
   3-Oxodecanoyl-CoA + H+ + Nicotinamide adenine dinucleotide phosphate - reduced <=> (R)-Hydroxydecanoyl-CoA + Nicotinamide adenine dinucleotide phosphate  (cytosol)
   Genes: k141_39_53

2. R hydroxy acyl CoA thioesterase  C100
   (R)-Hydroxydecanoyl-CoA + H2O => 3 hydroxydecanoic acid + Coenzyme A + H+  (cytosol)
   Genes: k141_55_269

3. 3R  3 Hydroxyacyl CoANADP oxidoreductase
   3 oxo 4Z decenoyl CoA + H+ + Nicotinamide adenine dinucleotide phosphate - reduced <=> 3 Hydroxy 4Z decenoyl CoA + Nicotinamide adenine dinucleotide phosphate  (cytosol)
   Genes: k141_39_53

4. 3 hydroxyacyl Coa dehydratase   R  3 hydroxy  4Z  decenyl CoA
   3 Hydroxy 4Z decenoyl CoA <=> 2 trans 4 cis decadienoyl CoA + H2O  (cytosol)

5. R hydroxy phenyl acyl CoA thioesterase  C101
   3 Hydroxy 4Z decenoyl CoA + H2O => 3 Hydroxy 4Z decenic acid + Coenzyme A + H+  (cytosol)
   Genes: k141_55_269

6. R 3 Hydroxyacid Acyl CoA Synthetase  C101
   3 Hydroxy 4Z decenic acid + ATP + Coenzyme A => 3 Hydroxy 4Z decenoyl CoA + AMP + Diphosphate  (cytosol)

7. R  Hydroxyacyl CoANADP oxidoreductase
   3-Oxododecanoyl-CoA + H+ + Nicotinamide adenine dinucleotide phosphate - reduced <=> (R)-3-Hydroxydodecanoyl-CoA + Nicotinamide adenine dinucleotide phosphate  (cytosol)
   Genes: k141_39_53

8. R hydroxy acyl CoA thioesterase  C120
   (R)-3-Hydroxydodecanoyl-CoA + H2O => 3 Hydroxydodecanoic acid + Coenzyme A + H+  (cytosol)
   Genes: k141_55_269

9. R 3 Hydroxyacid Acyl CoA Synthetase  C120
   3 Hydroxydodecanoic acid + ATP + Coenzyme A => (R)-3-Hydroxydodecanoyl-CoA + AMP + Diphosphate  (cytosol)

10. R  Hydroxyacyl CoANADP oxidoreductase
   3 oxo 5Z dodedecenyl CoA + H+ + Nicotinamide adenine dinucleotide phosphate - reduced <=> (R)-Hydroxydodecanoyl-5-en-CoA + Nicotinamide adenine dinucleotide phosphate  (cytosol)
   Genes: k141_39_53

11. 3 hydroxyacyl Coa dehydratase   3R  3 hydroxy  5Z  dodedecenyl CoA
   (R)-Hydroxydodecanoyl-5-en-CoA <=> Trans cis dodedeca 2 5 dienoyl CoA + H2O  (cytosol)

12. R hydroxy acyl CoA thioesterase  C121
   (R)-Hydroxydodecanoyl-5-en-CoA + H2O => 3 Hydroxydodecanoic 5 en acid + Coenzyme A + H+  (cytosol)
   Genes: k141_55_269

13. R 3 Hydroxyacid Acyl CoA Synthetase  C121
   3 Hydroxydodecanoic 5 en acid + ATP + Coenzyme A => (R)-Hydroxydodecanoyl-5-en-CoA + AMP + Diphosphate  (cytosol)

14. R  Hydroxyacyl CoANADP oxidoreductase
   3 oxo 6Z dodedecenyl CoA + H+ + Nicotinamide adenine dinucleotide phosphate - reduced <=> 3 hydroxy 6Z dodedecenyl CoA + Nicotinamide adenine dinucleotide phosphate  (cytosol)
   Genes: k141_39_53

15. 3 hydroxyacyl Coa dehydratase   R  3 hydroxy  6Z  dodedecenyl CoA
   3 hydroxy 6Z dodedecenyl CoA <=> Trans cis dodedec 2 6 dienoyl CoA + H2O  (cytosol)

16. R hydroxy acyl CoA thioesterase  C121d6
   3 hydroxy 6Z dodedecenyl CoA + H2O => 3 Hydroxydodecanoic 6 en acid + Coenzyme A + H+  (cytosol)
   Genes: k141_55_269

17. R 3 Hydroxyacid Acyl CoA Synthetase  C121d6
   3 Hydroxydodecanoic 6 en acid + ATP + Coenzyme A => 3 hydroxy 6Z dodedecenyl CoA + AMP + Diphosphate  (cytosol)

18. 3R  3 Hydroxyacyl CoANADP oxidoreductase, EC 1.1.1.36
   3-Oxotetradecanoyl-CoA + H+ + Nicotinamide adenine dinucleotide phosphate - reduced <=> (R)-3-hydroxytetradecanoyl-coa + Nicotinamide adenine dinucleotide phosphate  (cytosol)
   Genes: k141_39_53

19. R hydroxy acyl CoA thioesterase  C140
   (R)-3-hydroxytetradecanoyl-coa + H2O => 3 Hydroxytetradecanoic acid + Coenzyme A + H+  (cytosol)
   Genes: k141_55_269

20. R  Hydroxyacyl CoANADP oxidoreductase
   3 oxo 5Z tetradecenyl CoA + H+ + Nicotinamide adenine dinucleotide phosphate - reduced <=> 3 hydroxy 5Z tetradecenyl CoA + Nicotinamide adenine dinucleotide phosphate  (cytosol)
   Genes: k141_39_53

21. 3 hydroxyacyl Coa dehydratase   3R  3 hydroxy  5Z  tetradecenyl CoA
   3 hydroxy 5Z tetradecenyl CoA <=> H2O + Trans cis tetradeca 2 5 dienoyl CoA  (cytosol)

22. R hydroxy acyl CoA thioesterase  C141
   3 hydroxy 5Z tetradecenyl CoA + H2O => 3 hydroxy 5Z tetradecenic acid + Coenzyme A + H+  (cytosol)
   Genes: k141_55_269

23. R 3 Hydroxyacid Acyl CoA Synthetase  C141
   3 hydroxy 5Z tetradecenic acid + ATP + Coenzyme A => 3 hydroxy 5Z tetradecenyl CoA + AMP + Diphosphate  (cytosol)

24. R  Hydroxyacyl CoANADP oxidoreductase
   3 oxo 7Z tetradecenyl CoA + H+ + Nicotinamide adenine dinucleotide phosphate - reduced <=> (R)-3-hydroxy-cis-myristol-7-eoyl-CoA + Nicotinamide adenine dinucleotide phosphate  (cytosol)
   Genes: k141_39_53

25. 3 hydroxyacyl Coa dehydratase   3R  3 hydroxy  7Z  tetradecenyl CoA
   (R)-3-hydroxy-cis-myristol-7-eoyl-CoA <=> H2O + Trans cis tetradeca 2 7 dienoyl CoA  (cytosol)

26. R hydroxy acyl CoA thioesterase  C141
   (R)-3-hydroxy-cis-myristol-7-eoyl-CoA + H2O => 3 hydroxy cis myristol 7 en + Coenzyme A + H+  (cytosol)
   Genes: k141_55_269

27. R 3 Hydroxyacid Acyl CoA Synthetase  C141
   3 hydroxy cis myristol 7 en + ATP + Coenzyme A => (R)-3-hydroxy-cis-myristol-7-eoyl-CoA + AMP + Diphosphate  (cytosol)

28. R  Hydroxyacyl CoANADP oxidoreductase
   3 oxo 5Z 8Z tetradec dienyl CoA + H+ + Nicotinamide adenine dinucleotide phosphate - reduced <=> 3 hydroxy 5Z 8Z tetradecedienyl CoA + Nicotinamide adenine dinucleotide phosphate  (cytosol)
   Genes: k141_39_53

29. 3 hydroxyacyl Coa dehydratase   3R  3 hydroxy 5Z 8Z  tetradecedienyl CoA
   3 hydroxy 5Z 8Z tetradecedienyl CoA <=> H2O + Trans cis cis tetradec 2 5 8 trienoyl CoA  (cytosol)

30. R hydroxy acyl CoA thioesterase  C142
   3 hydroxy 5Z 8Z tetradecedienyl CoA + H2O => 3 hydroxy 5Z 8Z tetradecedienic acid + Coenzyme A + H+  (cytosol)
   Genes: k141_55_269

31. R 3 Hydroxyacid Acyl CoA Synthetase  C142
   3 hydroxy 5Z 8Z tetradecedienic acid + ATP + Coenzyme A => 3 hydroxy 5Z 8Z tetradecedienyl CoA + AMP + Diphosphate  (cytosol)

32. 3R  3 Hydroxyacyl CoANADP oxidoreductase, EC 1.1.1.36
   3-Oxohexanoyl-CoA + H+ + Nicotinamide adenine dinucleotide phosphate - reduced <=> (R)-Hydroxyhexanoyl-CoA + Nicotinamide adenine dinucleotide phosphate  (cytosol)
   Genes: k141_39_53

33. R hydroxy acyl CoA thioesterase  C60
   (R)-Hydroxyhexanoyl-CoA + H2O => 3 hydroxyhexanoic acid + Coenzyme A + H+  (cytosol)
   Genes: k141_55_269

34. 3R  3 Hydroxyacyl CoANADP oxidoreductase
   3 oxoheptanoyl CoA + H+ + Nicotinamide adenine dinucleotide phosphate - reduced <=> 3 Hydroxyheptanoyl CoA + Nicotinamide adenine dinucleotide phosphate  (cytosol)
   Genes: k141_39_53

35. 3 hydroxyacyl Coa dehydratase   3R  3 hydroxyheptanoyl CoA
   3 Hydroxyheptanoyl CoA <=> H2O + Hep 2 enoyl CoA  (cytosol)

36. R hydroxy acyl CoA thioesterase  C70
   3 Hydroxyheptanoyl CoA + H2O => 3 hydroxyheptanoic acid + Coenzyme A + H+  (cytosol)
   Genes: k141_55_269

37. R 3 Hydroxyacid Acyl CoA Synthetase  C70
   3 hydroxyheptanoic acid + ATP + Coenzyme A => 3 Hydroxyheptanoyl CoA + AMP + Diphosphate  (cytosol)

38. 3R  3 Hydroxyacyl CoANADP oxidoreductase, EC 1.1.1.36
   3-Oxooctanoyl-CoA + H+ + Nicotinamide adenine dinucleotide phosphate - reduced <=> (R)-Hydroxyoctanoyl-CoA + Nicotinamide adenine dinucleotide phosphate  (cytosol)
   Genes: k141_39_53

39. R hydroxy acyl CoA thioesterase  C80
   (R)-Hydroxyoctanoyl-CoA + H2O => 3 hydroxyoctanoic acid + Coenzyme A + H+  (cytosol)
   Genes: k141_55_269

40. R 3 Hydroxyacid Acyl CoA Synthetase  C80
   3 hydroxyoctanoic acid + ATP + Coenzyme A => (R)-Hydroxyoctanoyl-CoA + AMP + Diphosphate  (cytosol)

41. 3R  3 Hydroxyacyl CoANADP oxidoreductase
   3 Oxononanoyl CoA + H+ + Nicotinamide adenine dinucleotide phosphate - reduced <=> 3 Hydroxynonanoyl CoA + Nicotinamide adenine dinucleotide phosphate  (cytosol)
   Genes: k141_39_53

42. 3 hydroxyacyl Coa dehydratase   3R  3 hydroxynonanoyl CoA
   3 Hydroxynonanoyl CoA <=> H2O + Nona 2 enoyl CoA  (cytosol)

43. R hydroxy acyl CoA thioesterase  C90
   3 Hydroxynonanoyl CoA + H2O => 3 hydroxynonanoic acid + Coenzyme A + H+  (cytosol)
   Genes: k141_55_269

44. R 3 Hydroxyacid Acyl CoA Synthetase  C90
   3 hydroxynonanoic acid + ATP + Coenzyme A => 3 Hydroxynonanoyl CoA + AMP + Diphosphate  (cytosol)

45. R  Hydroxyacyl CoANADP oxidoreductase
   3 Oxophenyldecanoyl CoA + H+ + Nicotinamide adenine dinucleotide phosphate - reduced <=> 3 Hydroxyphenyldecanoyl CoA + Nicotinamide adenine dinucleotide phosphate  (cytosol)
   Genes: k141_39_53

46. 3 hydroxyacyl Coa dehydratase   3R  3 hydroxyphenyldecanoyl CoA
   3 Hydroxyphenyldecanoyl CoA <=> H2O + Phenyl deca 2 enoyl CoA  (cytosol)

47. R hydroxy phenyl acyl CoA thioesterase  Phenyl C100
   3 Hydroxyphenyldecanoyl CoA + H2O => 3 Hydroxy 10 phenyldecanoic acid + Coenzyme A + H+  (cytosol)
   Genes: k141_55_269

48. R 3 Hydroxyacid Acyl CoA Synthetase  Phenyl C100
   3 Hydroxy 10 phenyldecanoic acid + ATP + Coenzyme A => 3 Hydroxyphenyldecanoyl CoA + AMP + Diphosphate  (cytosol)

49. R  Hydroxyacyl CoANADP oxidoreductase
   3 Oxophenylbutanoyl CoA + H+ + Nicotinamide adenine dinucleotide phosphate - reduced <=> 3 Hydroxyphenylbutanoyl CoA + Nicotinamide adenine dinucleotide phosphate  (cytosol)
   Genes: k141_39_53

50. 3 hydroxyacyl Coa dehydratase   3R  3 hydroxyphenylbutanoyl CoA
   3 Hydroxyphenylbutanoyl CoA <=> H2O + 4 Phenyl but 2 enoyl CoA  (cytosol)

51. R hydroxy phenyl acyl CoA thioesterase  Phenyl C40
   3 Hydroxyphenylbutanoyl CoA + H2O => 3 Hydroxyphenylbutanoic acid + Coenzyme A + H+  (cytosol)
   Genes: k141_55_269

52. R 3 Hydroxyacid Acyl CoA Synthetase  Phenyl C40
   3 Hydroxyphenylbutanoic acid + ATP + Coenzyme A => 3 Hydroxyphenylbutanoyl CoA + AMP + Diphosphate  (cytosol)

53. R  Hydroxyacyl CoANADP oxidoreductase
   3 Oxophenylpentanoyl CoA + H+ + Nicotinamide adenine dinucleotide phosphate - reduced <=> 3 Hydroxyphenylpentanoyl CoA + Nicotinamide adenine dinucleotide phosphate  (cytosol)
   Genes: k141_39_53

54. 3 hydroxyacyl Coa dehydratase   3R  3 hydroxyphenylpentanoyl CoA
   3 Hydroxyphenylpentanoyl CoA <=> H2O + Phenyl pent 2 enoyl CoA  (cytosol)

55. R hydroxy phenyl acyl CoA thioesterase  Phenyl C50
   3 Hydroxyphenylpentanoyl CoA + H2O => 3 Hydroxy 5 phenylpentanoic acic + Coenzyme A + H+  (cytosol)
   Genes: k141_55_269

56. R 3 Hydroxyacid Acyl CoA Synthetase  Phenyl C50
   3 Hydroxy 5 phenylpentanoic acic + ATP + Coenzyme A => 3 Hydroxyphenylpentanoyl CoA + AMP + Diphosphate  (cytosol)

57. R  Hydroxyacyl CoANADP oxidoreductase
   3 Oxophenylhexanoyl CoA + H+ + Nicotinamide adenine dinucleotide phosphate - reduced <=> 3 Hydroxyphenylhexanoyl CoA + Nicotinamide adenine dinucleotide phosphate  (cytosol)
   Genes: k141_39_53

58. 3 hydroxyacyl Coa dehydratase   3R  3 hydroxyphenylhexanoyl CoA
   3 Hydroxyphenylhexanoyl CoA <=> H2O + Phenyl hexa 2 enoyl CoA  (cytosol)

59. R hydroxy phenyl acyl CoA thioesterase  Phenyl C60
   3 Hydroxyphenylhexanoyl CoA + H2O => 3 Hydroxy 6 phenylhexanoic acid + Coenzyme A + H+  (cytosol)
   Genes: k141_55_269

60. R 3 Hydroxyacid Acyl CoA Synthetase  Phenyl C60
   3 Hydroxy 6 phenylhexanoic acid + ATP + Coenzyme A => 3 Hydroxyphenylhexanoyl CoA + AMP + Diphosphate  (cytosol)

61. R  Hydroxyacyl CoANADP oxidoreductase
   3 Oxophenylheptanoyl CoA + H+ + Nicotinamide adenine dinucleotide phosphate - reduced <=> 3 Hydroxyphenylheptanoyl CoA + Nicotinamide adenine dinucleotide phosphate  (cytosol)
   Genes: k141_39_53

62. 3 hydroxyacyl Coa dehydratase   3R  3 hydroxyphenylheptanoyl CoA
   3 Hydroxyphenylheptanoyl CoA <=> H2O + Phenyl hepta 2 enoyl CoA  (cytosol)

63. R hydroxy phenyl acyl CoA thioesterase  Phenyl C70
   3 Hydroxyphenylheptanoyl CoA + H2O => 3 Hydroxy 7 phenylheptanoic acid + Coenzyme A + H+  (cytosol)
   Genes: k141_55_269

64. R 3 Hydroxyacid Acyl CoA Synthetase  Phenyl C70
   3 Hydroxy 7 phenylheptanoic acid + ATP + Coenzyme A => 3 Hydroxyphenylheptanoyl CoA + AMP + Diphosphate  (cytosol)

65. R  Hydroxyacyl CoANADP oxidoreductase
   3 Oxophenyloctanoyl CoA + H+ + Nicotinamide adenine dinucleotide phosphate - reduced <=> 3 Hydroxyphenyloctanoyl CoA + Nicotinamide adenine dinucleotide phosphate  (cytosol)
   Genes: k141_39_53

66. 3 hydroxyacyl Coa dehydratase   3R  3 hydroxyphenyloctanoyl CoA
   3 Hydroxyphenyloctanoyl CoA <=> H2O + Phenyl octa 2 enoyl CoA  (cytosol)

67. R hydroxy phenyl acyl CoA thioesterase  Phenyl C80
   3 Hydroxyphenyloctanoyl CoA + H2O => 3 Hydroxy 8 phenyloctanoic acid + Coenzyme A + H+  (cytosol)
   Genes: k141_55_269

68. R 3 Hydroxyacid Acyl CoA Synthetase  Phenyl C80
   3 Hydroxy 8 phenyloctanoic acid + ATP + Coenzyme A => 3 Hydroxyphenyloctanoyl CoA + AMP + Diphosphate  (cytosol)

69. R  Hydroxyacyl CoANADP oxidoreductase
   3 Oxophenylnonanoyl CoA + H+ + Nicotinamide adenine dinucleotide phosphate - reduced <=> 3 Hydroxyphenylnonanoyl CoA + Nicotinamide adenine dinucleotide phosphate  (cytosol)
   Genes: k141_39_53

70. 3 hydroxyacyl Coa dehydratase   3R  3 hydroxyphenylnonanoyl CoA
   3 Hydroxyphenylnonanoyl CoA <=> H2O + Phenyl nona 2 enoyl CoA  (cytosol)

71. R hydroxy phenyl acyl CoA thioesterase  Phenyl C90
   3 Hydroxyphenylnonanoyl CoA + H2O => 3 Hydroxy 9 phenylnonanoic acid + Coenzyme A + H+  (cytosol)
   Genes: k141_55_269

72. R 3 Hydroxyacid Acyl CoA Synthetase  Phenyl C90
   3 Hydroxy 9 phenylnonanoic acid + ATP + Coenzyme A => 3 Hydroxyphenylnonanoyl CoA + AMP + Diphosphate  (cytosol)

73. R  Hydroxyacyl CoANADP oxidoreductase
   3 Oxo 6 acetylthiohexanoyl CoA + H+ + Nicotinamide adenine dinucleotide phosphate - reduced <=> 3 Hydroxy 6 acetylthiohexanoyl CoA + Nicotinamide adenine dinucleotide phosphate  (cytosol)
   Genes: k141_39_53

74. 3 hydroxyacyl Coa dehydratase   3R  3 hydroxy 6 acetylthiohexanoyl CoA
   3 Hydroxy 6 acetylthiohexanoyl CoA <=> 6 acetylthiohex 2 enoyl CoA + H2O  (cytosol)

75. R hydroxy acetylthio acyl CoA thioesterase  Acetylthio C60
   3 Hydroxy 6 acetylthiohexanoyl CoA + H2O => 3 Hydroxy 6acetylthiohexanoic acid + Coenzyme A + H+  (cytosol)
   Genes: k141_55_269

76. R 3 Hydroxyacid Acyl CoA Synthetase  Acetylthio C60
   3 Hydroxy 6acetylthiohexanoic acid + ATP + Coenzyme A => 3 Hydroxy 6 acetylthiohexanoyl CoA + AMP + Diphosphate  (cytosol)

77. R 3 Hydroxyacid Acyl CoA Synthetase  C160
   3 Hydroxyhexadecanoic acid + ATP + Coenzyme A => 3 Hydroxyhexadecanoyl CoA + AMP + Diphosphate  (cytosol)

78. R hydroxy acyl CoA thioesterase  C160
   3 Hydroxyhexadecanoyl CoA + H2O => 3 Hydroxyhexadecanoic acid + Coenzyme A + H+  (cytosol)
   Genes: k141_55_269

79. R 3 Hydroxyacid Acyl CoA Synthetase  C50
   3 Hydroxypentanoic acid + ATP + Coenzyme A => 3 Hydroxpypentoyl CoA + AMP + Diphosphate  (cytosol)

80. R hydroxy acyl CoA thioesterase  C50
   3 Hydroxpypentoyl CoA + H2O => 3 Hydroxypentanoic acid + Coenzyme A + H+  (cytosol)
   Genes: k141_55_269

81. R 3 Hydroxyacid Acyl CoA Synthetase  Acetylthio C40
   3 Hydroxy 4 acetylthiobutanoic acid + ATP + Coenzyme A => 3 Hydroxy 4 acetylthiobutanyl CoA + AMP + Diphosphate  (cytosol)

82. R hydroxy acetylthio acyl CoA thioesterase  Acetylthio C40
   3 Hydroxy 4 acetylthiobutanyl CoA + H2O => 3 Hydroxy 4 acetylthiobutanoic acid + Coenzyme A + H+  (cytosol)
   Genes: k141_55_269

Genes: k141_55_269, k141_39_53

Subsystem: PHAs Metabolism